One subsystem of Path2Models BMID000000142183, a genome-scale metabolic model of Vibrio parahaemolyticus BB22OP: 16 reactions and 14 genes.
The model assigns no subsystems; reactions are grouped by the KEGG pathway of their KEGG reaction, so a group may be only a fragment of its pathway. Arrows are two-way because the pipeline did not curate directions.

- H(+) + H2O + 4-Imidazolone-5-propanoate <-> H(+) + N-formimidoyl-L-glutamate(1-) in the intracellular. 4-imidazolone-5-propanoate amidohydrolase (EC 3.5.2.7), encoded by VPBB_1200.
- H2O + N-formimidoyl-L-glutamate(1-) <-> formamide + L-glutamate in the intracellular. N-Formimino-L-glutamate formiminohydrolase (EC 3.5.3.8), encoded by VPBB_1199.
- 3-(imidazol-4-yl)-2-oxopropyl phosphate(2-) + L-glutamate <-> L-histidinol phosphate(1-) + 2-oxoglutarate in the intracellular. 5-Amino-2-oxopentanoate:2-oxoglutarate aminotransferase (EC 2.6.1.9), encoded by VPBB_1066.
- L-histidinol(1+) + phosphate <-> L-histidinol phosphate(1-) + H2O in the intracellular. L-Histidinol-phosphate phosphohydrolase (EC 3.1.3.15), encoded by VPBB_1067.
- H(+) + D-erythro-1-(imidazol-4-yl)glycerol 3-phosphate(2-) + 5-amino-1-(5-phospho-D-ribosyl)imidazole-4-carboxamide(2-) + L-glutamate <-> 5-[(5-phospho-1-deoxy-D-ribulos-1-ylimino)methylamino]-1-(5-phospho-D-ribosyl)imidazole-4-carboxamide + L-glutamine zwitterion in the intracellular. R04558 (EC 2.4.2.-, 4.1.3.-), encoded by VPBB_1070 or VPBB_1068.
- 1-(5-phospho-D-ribosyl)-5-[(5-phospho-D-ribosylamino)methylideneamino]imidazole-4-carboxamide(4-) <-> 5-[(5-phospho-1-deoxy-D-ribulos-1-ylimino)methylamino]-1-(5-phospho-D-ribosyl)imidazole-4-carboxamide in the intracellular. N-(5'-Phospho-D-ribosylformimino)-5-amino-1- (5''-phospho-D-ribosyl)-4-imidazolecarboxamide ketol-isomerase (EC 5.3.1.16), encoded by VPBB_1069.
- L-glutamate + 5-formimidoyltetrahydrofolate(2-) <-> N-formimidoyl-L-glutamate(1-) + (6S)-5,6,7,8-tetrahydrofolate in the intracellular. 5-Formiminotetrahydrofolate:L-glutamate N-formiminotransferase (EC 2.1.2.5, 4.3.1.4), encoded by VPBB_1199.
- H(+) + 4-Imidazolone-5-propanoate <-> H(+) + H2O + trans-urocanate in the intracellular. 4,5-Dihydro-4-oxo-5-imidazolepropanoate hydro-lyase (EC 4.2.1.49), encoded by VPBB_1198.
- NH4(+) + trans-urocanate <-> L-histidine zwitterion in the intracellular. L-histidine ammonia-lyase (urocanate-forming) (EC 4.3.1.3), encoded by VPBB_0848 or VPBB_1197.
- H2O + L-histidinal + NAD(+) <-> 2 H(+) + NADH(2-) + L-histidine zwitterion in the intracellular. L-histidinal:NAD+ oxidoreductase (EC 1.1.1.23), encoded by VPBB_1065.
- 2 H(+) + NADH(2-) + imidazole-4-acetate <-> imidazole-4-acetaldehyde + H2O + NAD(+) in the intracellular. Imidazole acetaldehyde:NAD+ oxidoreductase (EC 1.2.1.3), encoded by VPBB_1562.
- H(+) + NADH(2-) + L-histidinal <-> L-histidinol(1+) + NAD(+) in the intracellular. L-Histidinol:NAD+ oxidoreductase (EC 1.1.1.23), encoded by VPBB_1065.
- ATP + 5-phosphoribosyl diphosphate <-> diphosphate(3-) + 1-(5-phospho-D-ribosyl)-ATP in the intracellular. 1-(5-phospho-D-ribosyl)-ATP:diphosphate phospho-alpha-D-ribosyl-transferase (EC 2.4.2.17), encoded by VPBB_1064.
- H(+) + diphosphate(3-) + 1-(5-phosphoribosyl)-5'-AMP <-> 1-(5-phospho-D-ribosyl)-ATP + H2O in the intracellular. Phosphoribosyl-ATP pyrophosphohydrolase (EC 3.6.1.31), encoded by VPBB_1071.
- 3-(imidazol-4-yl)-2-oxopropyl phosphate(2-) + H2O <-> D-erythro-1-(imidazol-4-yl)glycerol 3-phosphate(2-) in the intracellular. D-erythro-1-(Imidazol-4-yl)glycerol 3-phosphate hydro-lyase (EC 4.2.1.19), encoded by VPBB_1067.
- 1-(5-phospho-D-ribosyl)-5-[(5-phospho-D-ribosylamino)methylideneamino]imidazole-4-carboxamide(4-) <-> 1-(5-phosphoribosyl)-5'-AMP + H2O in the intracellular. 1-(5-phospho-D-ribosyl)-AMP 1,6-hydrolase (EC 3.5.4.19), encoded by VPBB_1071.

Subsystem: Histidine metabolism